A KEGG organism pathway
Organism: Ruegeria sp. TM1040 (Prokaryotes > Bacteria > Alphaproteobacteria > Ruegeria)
Genes are placed on KEGG's reference pathway by orthology. The organism may not use every step.

[Reaction sequence 1]
Step 1: Oxaloacetate => Phosphoenolpyruvate. ATP + Oxaloacetate <=> ADP + Phosphoenolpyruvate + CO2 (R00341, EC 4.1.1.49). Catalysed by phosphoenolpyruvate carboxykinase (ATP): TM1040_2442.
Step 2: Phosphoenolpyruvate <=> 2-Phospho-D-glycerate. 2-Phospho-D-glycerate <=> Phosphoenolpyruvate + H2O (R00658, EC 4.2.1.11). Catalysed by enolase 1/2/3: eno (TM1040_0931).
Step 3: 2-Phospho-D-glycerate <=> 3-Phospho-D-glycerate (R01518, EC 5.4.2.12). Catalysed by 2,3-bisphosphoglycerate-independent phosphoglycerate mutase: gpmI (TM1040_2757).
Step 4: 3-Phospho-D-glycerate <=> 3-Phospho-D-glyceroyl phosphate. ATP + 3-Phospho-D-glycerate <=> ADP + 3-Phospho-D-glyceroyl phosphate (R01512, EC 2.7.2.3). Catalysed by phosphoglycerate kinase: TM1040_1084.
Step 5: 3-Phospho-D-glyceroyl phosphate <=> D-Glyceraldehyde 3-phosphate. D-Glyceraldehyde 3-phosphate + Orthophosphate + NAD+ <=> 3-Phospho-D-glyceroyl phosphate + NADH + H+ (R01061, EC 1.2.1.12). Catalysed by glyceraldehyde 3-phosphate dehydrogenase (phosphorylating): TM1040_0417, TM1040_1111, TM1040_2394.
Step 6: D-Glyceraldehyde 3-phosphate <=> Glycerone phosphate (R01015, EC 5.3.1.1). Catalysed by triosephosphate isomerase (TIM): TM1040_0764.
Step 7: Glycerone phosphate + D-Glyceraldehyde 3-phosphate <=> D-Fructose 1,6-bisphosphate. D-Fructose 1,6-bisphosphate <=> Glycerone phosphate + D-Glyceraldehyde 3-phosphate (R01068, EC 4.1.2.13). Catalysed by fructose-bisphosphate aldolase, class I: TM1040_1976; fructose-bisphosphate aldolase, class II: TM1040_3351.
Step 8: D-Fructose 1,6-bisphosphate => D-Fructose 6-phosphate. D-Fructose 1,6-bisphosphate + H2O <=> D-Fructose 6-phosphate + Orthophosphate (R00762, EC 3.1.3.11). Catalysed by fructose-1,6-bisphosphatase II / sedoheptulose-1,7-bisphosphatase: TM1040_2165.

[Reaction sequence 2]
Step 1: Pyruvate + Thiamin diphosphate => 2-(alpha-Hydroxyethyl)thiamine diphosphate. Pyruvate + Thiamin diphosphate <=> 2-(alpha-Hydroxyethyl)thiamine diphosphate + CO2 (R00014, EC 1.2.4.1). Catalysed by pyruvate dehydrogenase E1 component subunit alpha: TM1040_1079; pyruvate dehydrogenase E1 component subunit beta: TM1040_1078; pyruvate dehydrogenase E1 component: transketolase (TM1040_2736).
Step 2: 2-(alpha-Hydroxyethyl)thiamine diphosphate + Enzyme N6-(lipoyl)lysine <=> [Dihydrolipoyllysine-residue acetyltransferase] S-acetyldihydrolipoyllysine + Thiamin diphosphate (R03270, EC 1.2.4.1). Catalysed by pyruvate dehydrogenase E1 component subunit alpha: TM1040_1079; pyruvate dehydrogenase E1 component subunit beta: TM1040_1078; pyruvate dehydrogenase E1 component: transketolase.
Step 3: [Dihydrolipoyllysine-residue acetyltransferase] S-acetyldihydrolipoyllysine <=> Acetyl-CoA + Enzyme N6-(dihydrolipoyl)lysine. Acetyl-CoA + Enzyme N6-(dihydrolipoyl)lysine <=> CoA + [Dihydrolipoyllysine-residue acetyltransferase] S-acetyldihydrolipoyllysine (R02569, EC 2.3.1.12). Catalysed by pyruvate dehydrogenase E2 component (dihydrolipoyllysine-residue acetyltransferase): TM1040_1077.
  Alternative to steps 1-3: Pyruvate => Acetyl-CoA. Pyruvate + CoA + NAD+ <=> Acetyl-CoA + CO2 + NADH + H+ (R00209, EC 1.2.1.104). Catalysed by pyruvate dehydrogenase E1 component subunit alpha: TM1040_1079; pyruvate dehydrogenase E1 component subunit beta: TM1040_1078; pyruvate dehydrogenase E1 component: transketolase; dihydrolipoyl dehydrogenase: TM1040_1096, TM1040_2775, TM1040_3504; pyruvate dehydrogenase E2 component (dihydrolipoyllysine-residue acetyltransferase): TM1040_1077.
Step 4: Enzyme N6-(dihydrolipoyl)lysine <=> Enzyme N6-(lipoyl)lysine. Enzyme N6-(dihydrolipoyl)lysine + NAD+ <=> Enzyme N6-(lipoyl)lysine + NADH + H+ (R07618, EC 1.8.1.4). Catalysed by dihydrolipoyl dehydrogenase: TM1040_1096, TM1040_2775, TM1040_3504.

[Reaction sequence 3 (genes listed for only part of it)]
Step 1: alpha-D-Glucose => alpha-D-Glucose 6-phosphate. ATP + alpha-D-Glucose <=> ADP + alpha-D-Glucose 6-phosphate (R01786, EC 2.7.1.2). Catalysed by glucokinase: TM1040_0363.
Step 2: alpha-D-Glucose 6-phosphate <=> D-Fructose 6-phosphate (R13199, EC 5.3.1.9). Catalysed by glucose-6-phosphate isomerase: TM1040_0378.
Step 3: D-Fructose 6-phosphate => D-Fructose 1,6-bisphosphate. Reaction R00756 or R05805. No gene is listed for this step.
Step 4: D-Fructose 1,6-bisphosphate <=> Glycerone phosphate + D-Glyceraldehyde 3-phosphate. Reaction R01068 (TM1040_1976, TM1040_3351), as in step 7 of reaction sequence 1.
Step 5: Glycerone phosphate <=> D-Glyceraldehyde 3-phosphate. Reaction R01015 (TM1040_0764), as in step 6 of reaction sequence 1.
Step 6: D-Glyceraldehyde 3-phosphate <=> 3-Phospho-D-glyceroyl phosphate. Reaction R01061 (TM1040_0417, TM1040_1111, TM1040_2394), as in step 5 of reaction sequence 1.
Step 7: 3-Phospho-D-glyceroyl phosphate <=> 3-Phospho-D-glycerate. Reaction R01512 (TM1040_1084), as in step 4 of reaction sequence 1.
Step 8: 3-Phospho-D-glycerate <=> 2-Phospho-D-glycerate. Reaction R01518 (gpmI), as in step 3 of reaction sequence 1.
Step 9: 2-Phospho-D-glycerate <=> Phosphoenolpyruvate. Reaction R00658 (eno), as in step 2 of reaction sequence 1.
Step 10: Phosphoenolpyruvate => Pyruvate. ATP + Pyruvate <=> ADP + Phosphoenolpyruvate (R00200, EC 2.7.1.40). Catalysed by pyruvate kinase: TM1040_2516.

[Further reactions]
  alpha-D-Glucose <=> beta-D-Glucose (R01602, EC 5.1.3.3). Catalysed by aldose 1-epimerase: TM1040_0030.
  beta-D-Glucose => beta-D-Glucose 6-phosphate. ATP + beta-D-Glucose <=> ADP + beta-D-Glucose 6-phosphate (R01600, EC 2.7.1.2). Catalysed by glucokinase: TM1040_0363.
  alpha-D-Glucose 6-phosphate <=> beta-D-Glucose 6-phosphate (R02739, EC 5.3.1.9). Catalysed by glucose-6-phosphate isomerase: TM1040_0378.
  alpha-D-Glucose 6-phosphate <=> beta-D-Fructose 6-phosphate (R02740, EC 5.3.1.9). Catalysed by glucose-6-phosphate isomerase: TM1040_0378.
  Pyruvate <=> Phosphoenolpyruvate. ATP + Pyruvate + Orthophosphate <=> AMP + Phosphoenolpyruvate + Diphosphate (R00206, EC 2.7.9.1). Catalysed by pyruvate, orthophosphate dikinase: TM1040_2309.
  Acetate => Acetyl-CoA. ATP + Acetate + CoA <=> AMP + Diphosphate + Acetyl-CoA (R00235, EC 6.2.1.1). Catalysed by acetyl-CoA synthetase: TM1040_0735, TM1040_1489.
  Acetaldehyde <=> Acetate. Acetaldehyde + NAD+ + H2O <=> Acetate + NADH + H+ (R00710, EC 1.2.1.3). Catalysed by aldehyde dehydrogenase (NAD+): TM1040_0074, TM1040_0096, TM1040_0847, TM1040_3321.
  Acetaldehyde <=> Acetate. Acetaldehyde + NADP+ + H2O <=> Acetate + NADPH + H+ (R00711, EC 1.2.1.-). Catalysed by aldehyde dehydrogenase: TM1040_3621.
  Ethanol <=> Acetaldehyde. Ethanol + NAD+ <=> Acetaldehyde + NADH + H+ (R00754, EC 1.1.1.1). Catalysed by S-(hydroxymethyl)glutathione dehydrogenase / alcohol dehydrogenase: TM1040_0536; alcohol dehydrogenase, propanol-preferring: TM1040_0040.
  D-Glucose 1-phosphate <=> alpha-D-Glucose 6-phosphate (R00959, EC 5.4.2.2). Catalysed by phosphomannomutase / phosphoglucomutase: TM1040_0652.

Name of this pathway: Glycolysis / Gluconeogenesis - Ruegeria sp. TM1040
KEGG pathway sit00010
Class: Metabolism > Carbohydrate metabolism

[Modules complete in this genome]
  Glycolysis, core module involving three-carbon compounds (M00002)
  Gluconeogenesis, oxaloacetate => fructose-6P (M00003)
  Pyruvate oxidation, pyruvate => acetyl-CoA (M00307)
